Transport, extracellular in Bacillus pumilus ATCC 7061 (part 2 of 2)
Subsystem of AGORA2 Bacillus pumilus ATCC 7061, a genome-scale metabolic model of Bacillus pumilus ATCC 7061, version 2.01. It holds 194 reactions and 178 genes.

93. Glycyl-L-glutamate transport via ABC system
   ATP [cytosol] + Glycyl-L-glutamate [extracellular space] + H2O [cytosol] => ADP [cytosol] + Glycyl-L-glutamate [cytosol] + H+ [cytosol] + phosphate [cytosol]
   Genes: (g.2139.peg.3703 or g.2139.peg.3792 or g.2139.peg.3085 or g.2139.peg.3144) or (g.2139.peg.3998 or g.2139.peg.3443) or (g.2139.peg.3115 or g.2139.peg.3729 or g.2139.peg.3856 or g.2139.peg.3047) or g.2139.peg.3474 or (g.2139.peg.3746 or g.2139.peg.3177 or g.2139.peg.3110)
   MetaNetX MNXR66729

94. Transport of Glycylleucine by the Apical Pept1 Amino Acid Transporters
   Glycylleucine [extracellular space] + H+ [extracellular space] => Glycylleucine [cytosol] + H+ [cytosol]
   Genes: (g.2139.peg.3144 or g.2139.peg.3085 or g.2139.peg.3792 or g.2139.peg.3703) or (g.2139.peg.3998 or g.2139.peg.3443) or (g.2139.peg.3047 or g.2139.peg.3856 or g.2139.peg.3115 or g.2139.peg.3729) or g.2139.peg.3474 or (g.2139.peg.3746 or g.2139.peg.3110 or g.2139.peg.3177)
   MetaNetX MNXR100350

95. Glycyl-L-methionine transport via ABC system
   ATP [cytosol] + Glycyl-L-methionine [extracellular space] + H2O [cytosol] => ADP [cytosol] + Glycyl-L-methionine [cytosol] + H+ [cytosol] + phosphate [cytosol]
   Genes: (g.2139.peg.3144 or g.2139.peg.3085 or g.2139.peg.3703 or g.2139.peg.3792) or (g.2139.peg.3998 or g.2139.peg.3443) or (g.2139.peg.3729 or g.2139.peg.3115 or g.2139.peg.3856 or g.2139.peg.3047) or g.2139.peg.3474 or (g.2139.peg.3746 or g.2139.peg.3177 or g.2139.peg.3110)
   MetaNetX MNXR66730

96. Glycyl-L-phenylalanine transport via ABC system
   ATP [cytosol] + Glycylphenylalanine [extracellular space] + H2O [cytosol] => ADP [cytosol] + Glycylphenylalanine [cytosol] + H+ [cytosol] + phosphate [cytosol]
   Genes: (g.2139.peg.3085 or g.2139.peg.3144 or g.2139.peg.3792 or g.2139.peg.3703) or (g.2139.peg.3998 or g.2139.peg.3443) or (g.2139.peg.3047 or g.2139.peg.3856 or g.2139.peg.3729 or g.2139.peg.3115) or g.2139.peg.3474 or (g.2139.peg.3746 or g.2139.peg.3177 or g.2139.peg.3110)
   MetaNetX MNXR29610

97. Glycyl-L-proline transport via ABC system
   ATP [cytosol] + Glycylproline [extracellular space] + H2O [cytosol] => ADP [cytosol] + Glycylproline [cytosol] + H+ [cytosol] + phosphate [cytosol]
   Genes: (g.2139.peg.3144 or g.2139.peg.3085 or g.2139.peg.3792 or g.2139.peg.3703) or (g.2139.peg.3443 or g.2139.peg.3998) or (g.2139.peg.3856 or g.2139.peg.3047 or g.2139.peg.3115 or g.2139.peg.3729) or g.2139.peg.3474 or (g.2139.peg.3746 or g.2139.peg.3177 or g.2139.peg.3110)
   MetaNetX MNXR27780

98. Glycyl-L-tyrosine transport via ABC system
   ATP [cytosol] + Glycyl-L-tyrosine [extracellular space] + H2O [cytosol] => ADP [cytosol] + Glycyl-L-tyrosine [cytosol] + H+ [cytosol] + phosphate [cytosol]
   Genes: (g.2139.peg.3703 or g.2139.peg.3792 or g.2139.peg.3144 or g.2139.peg.3085) or (g.2139.peg.3443 or g.2139.peg.3998) or (g.2139.peg.3047 or g.2139.peg.3856 or g.2139.peg.3729 or g.2139.peg.3115) or g.2139.peg.3474 or (g.2139.peg.3746 or g.2139.peg.3177 or g.2139.peg.3110)
   MetaNetX MNXR29611

99. Glycine Reversible Transport via Proton Symport
   Glycine [extracellular space] + H+ [extracellular space] <=> Glycine [cytosol] + H+ [cytosol]
   Genes: 536229.4.1566_7.peg or 536229.4.2471_7.peg
   MetaNetX MNXR100368

100. guanine transport in via proton symport
   Guanine [extracellular space] + H+ [extracellular space] => Guanine [cytosol] + H+ [cytosol]

101. H2O Transport via Diffusion
   H2O [extracellular space] <=> H2O [cytosol]
   MetaNetX MNXR98641

102. Heme transport via ABC system, EC 3.6.3.41
   ATP [cytosol] + H2O [cytosol] + Protoheme [extracellular space] => ADP [cytosol] + H+ [cytosol] + Protoheme [cytosol] + phosphate [cytosol]
   MetaNetX MNXR76153

103. Mercury (Hg+2) ABC transporter
   ATP [cytosol] + H2O [cytosol] + Hg2+ [cytosol] => ADP [cytosol] + H+ [cytosol] + Hg2+ [extracellular space] + phosphate [cytosol]
   Genes: g.2139.peg.725 or g.2139.peg.3067 or g.2139.peg.948
   MetaNetX MNXR2956

104. Hydroxymethylpyrimidine transport via ABC
   4-Amino-5-hydroxymethyl-2-methylpyrimidine [extracellular space] + ATP [cytosol] + H2O [cytosol] => 4-Amino-5-hydroxymethyl-2-methylpyrimidine [cytosol] + ADP [cytosol] + H+ [cytosol] + phosphate [cytosol]
   Genes: 536229.4.2402_28.peg or 536229.4.2403_29.peg or 536229.4.2404_26.peg

105. Hypoxanthine transport irreversible
   Hypoxanthine [extracellular space] => Hypoxanthine [cytosol]
   Genes: g.2139.peg.3270 or g.2139.peg.909

106. L-isoleucine reversible transport via proton symport
   H+ [extracellular space] + L-isoleucine [extracellular space] <=> H+ [cytosol] + L-isoleucine [cytosol]
   Genes: g.2139.peg.2065 or g.2139.peg.2248
   MetaNetX MNXR3095

107. Transport of L-Isoleucine  via Sodium Symport
   L-isoleucine [extracellular space] + Sodium [extracellular space] => L-isoleucine [cytosol] + Sodium [cytosol]
   Genes: 536229.4.3314_27.peg or 536229.4.3315_27.peg
   MetaNetX MNXR100823

108. Transport of Inositol via Proton Symport, EC 2.6.1.42
   H+ [extracellular space] + myo-inositol [extracellular space] <=> H+ [cytosol] + myo-inositol [cytosol]
   Genes: g.2139.peg.385
   MetaNetX MNXR3112

109. Inosine Transport in via Proton Symport, Reversible
   H+ [extracellular space] + Inosine [extracellular space] <=> H+ [cytosol] + Inosine [cytosol]
   Genes: g.2139.peg.1186
   MetaNetX MNXR100850

110. Isoniazid permease
   Isoniazid [extracellular space] <=> Isoniazid [cytosol]

111. Lactulose transport via proton symport
   H+ [extracellular space] + Lactulose [extracellular space] <=> H+ [cytosol] + Lactulose [cytosol]

112. L-leucine reversible transport via proton symport
   H+ [extracellular space] + L-leucine [extracellular space] <=> H+ [cytosol] + L-leucine [cytosol]
   Genes: g.2139.peg.2065 or g.2139.peg.2248
   MetaNetX MNXR3223

113. Transport of L-Leucine via Sodium Symport
   L-leucine [extracellular space] + Sodium [extracellular space] => L-leucine [cytosol] + Sodium [cytosol]
   Genes: 536229.4.3314_27.peg or 536229.4.3315_27.peg
   MetaNetX MNXR101056

114. L-lysine transport out via proton antiport reversible
   H+ [extracellular space] + L-lysine [cytosol] <=> H+ [cytosol] + L-lysine [extracellular space]
   Genes: g.2139.peg.2314 or g.2139.peg.694
   MetaNetX MNXR3355

115. L-Lactate Reversible Transport via Proton Symport
   H+ [extracellular space] + L-lactate [extracellular space] <=> H+ [cytosol] + L-lactate [cytosol]
   Genes: g.2139.peg.2233
   MetaNetX MNXR101277

116. maltohexaose transport via ABC system
   ATP [cytosol] + H2O [cytosol] + Maltohexaose [extracellular space] => ADP [cytosol] + H+ [cytosol] + Maltohexaose [cytosol] + phosphate [cytosol]
   Genes: g.2139.peg.1696 or g.2139.peg.1708 or g.2139.peg.1362
   MetaNetX MNXR55687

117. Maltotriose transport via ABC system, EC 3.6.3
   ATP [cytosol] + H2O [cytosol] + maltotriose [extracellular space] => ADP [cytosol] + H+ [cytosol] + maltotriose [cytosol] + phosphate [cytosol]
   Genes: g.2139.peg.1708 and g.2139.peg.1696 and unknown gene and g.2139.peg.1362
   MetaNetX MNXR55689

118. maltose transport via ABC system, EC 3.6.3.19
   ATP [cytosol] + H2O [cytosol] + Maltose [extracellular space] => ADP [cytosol] + H+ [cytosol] + Maltose [cytosol] + phosphate [cytosol]
   Genes: (g.2139.peg.3150 and g.2139.peg.3074 and (g.2139.peg.3470 or g.2139.peg.3001)) or g.2139.peg.3175 or (g.2139.peg.1362 and g.2139.peg.1696 and g.2139.peg.1708)
   MetaNetX MNXR3403

119. maltose transport via PEP:Pyr PTS
   Maltose [extracellular space] + Phosphoenolpyruvate [cytosol] => Maltose 6-phosphate [cytosol] + Pyruvate [cytosol]
   Genes: g.2139.peg.3378 and unknown gene and g.2139.peg.3004 and unknown gene
   MetaNetX MNXR3404

120. L-malate reversible transport via proton symport
   H+ [extracellular space] + L-malate [extracellular space] <=> H+ [cytosol] + L-malate [cytosol]
   Genes: g.2139.peg.1287
   MetaNetX MNXR3409

121. mannotriose transport via ABC transporter
   ATP [cytosol] + H2O [cytosol] + mannotriose (beta-1,4) [extracellular space] => ADP [cytosol] + H+ [cytosol] + mannotriose (beta-1,4) [cytosol] + phosphate [cytosol]

122. mannose transport via ABC transporter
   ATP [cytosol] + H2O [cytosol] + D-Mannose [extracellular space] => ADP [cytosol] + H+ [cytosol] + D-Mannose [cytosol] + phosphate [cytosol]

123. D-mannose transport in via proton symport reversible
   H+ [extracellular space] + D-Mannose [extracellular space] <=> H+ [cytosol] + D-Mannose [cytosol]
   Genes: g.2139.peg.2634
   MetaNetX MNXR3431

124. D-mannose transport via PEP:Pyr PTS
   D-Mannose [extracellular space] + Phosphoenolpyruvate [cytosol] => D-Mannose 6-phosphate [cytosol] + Pyruvate [cytosol]
   Genes: g.2139.peg.3318 and g.2139.peg.3004 and g.2139.peg.3318 and g.2139.peg.3378 and g.2139.peg.3318
   MetaNetX MNXR3429

125. Methanol Diffusion
   methanol [extracellular space] <=> methanol [cytosol]
   MetaNetX MNXR101464

126. L-methionyl-L-alanine transport via ABC system
   ATP [cytosol] + H2O [cytosol] + L-methionyl-L-alanine [extracellular space] => ADP [cytosol] + H+ [cytosol] + L-methionyl-L-alanine [cytosol] + phosphate [cytosol]
   Genes: (g.2139.peg.3144 or g.2139.peg.3085 or g.2139.peg.3792 or g.2139.peg.3703) or (g.2139.peg.3998 or g.2139.peg.3443) or (g.2139.peg.3115 or g.2139.peg.3729 or g.2139.peg.3856 or g.2139.peg.3047) or g.2139.peg.3474 or (g.2139.peg.3746 or g.2139.peg.3110 or g.2139.peg.3177)
   MetaNetX MNXR79907

127. D-methionine transport via ABC system
   ATP [cytosol] + H2O [cytosol] + D-Methionine [extracellular space] => ADP [cytosol] + H+ [cytosol] + D-Methionine [cytosol] + phosphate [cytosol]
   Genes: unknown gene and g.2139.peg.500 and g.2139.peg.982
   MetaNetX MNXR3489

128. L-methionine S-oxide transport via ABC system
   ATP [cytosol] + H2O [cytosol] + L-Methionine Sulfoxide [extracellular space] => ADP [cytosol] + H+ [cytosol] + L-Methionine Sulfoxide [cytosol] + phosphate [cytosol]
   Genes: g.2139.peg.500 and g.2139.peg.982 and unknown gene
   MetaNetX MNXR3496

129. L-methionine R-oxide transport via ABC system
   ATP [cytosol] + H2O [cytosol] + L-methionine-R-sulfoxide [extracellular space] => ADP [cytosol] + H+ [cytosol] + L-methionine-R-sulfoxide [cytosol] + phosphate [cytosol]
   Genes: g.2139.peg.500 and g.2139.peg.982 and unknown gene
   MetaNetX MNXR27805

130. L-methionine transport via ABC system
   ATP [cytosol] + H2O [cytosol] + L-methionine [extracellular space] => ADP [cytosol] + H+ [cytosol] + L-methionine [cytosol] + phosphate [cytosol]
   Genes: 536229.4.1355_25.peg or 536229.4.1356_24.peg or 536229.4.1357_23.peg or 536229.4.2504_28.peg or 536229.4.2505_27.peg or 536229.4.2506_26.peg
   MetaNetX MNXR3503

131. Menaquinone Secretion/ Uptake (Menaquinone 8)
   Menaquinone 8 [cytosol] <=> Menaquinone 8 [extracellular space]

132. mannitol transport via PEP:Pyr PTS
   D-Mannitol [extracellular space] + Phosphoenolpyruvate [cytosol] => D-Mannitol 1-phosphate [cytosol] + Pyruvate [cytosol]
   Genes: g.2139.peg.1736 and (g.2139.peg.1334 or g.2139.peg.3638) and g.2139.peg.3004 and g.2139.peg.1736 and g.2139.peg.3378
   MetaNetX MNXR38088

133. manganese transport via ABC system, EC 3.6.3.35
   ATP [cytosol] + H2O [cytosol] + Mn2+ [extracellular space] => ADP [cytosol] + H+ [cytosol] + Mn2+ [cytosol] + phosphate [cytosol]
   Genes: g.2139.peg.308 and g.2139.peg.539 and unknown gene and g.2139.peg.108
   MetaNetX MNXR19986

134. manganese transport in via proton symport
   H+ [extracellular space] + Mn2+ [extracellular space] => H+ [cytosol] + Mn2+ [cytosol]
   Genes: g.2139.peg.1368
   MetaNetX MNXR69476

135. Nicotinic acid transport by proton symport reversible
   H+ [cytosol] + Nicotinate [cytosol] <=> H+ [extracellular space] + Nicotinate [extracellular space]

136. sodium transport out via ABC system, EC 3.6.3.15, 3.6.3.7
   ATP [cytosol] + H2O [cytosol] + Sodium [cytosol] => ADP [cytosol] + H+ [cytosol] + Sodium [extracellular space] + phosphate [cytosol]
   Genes: g.2139.peg.2885 or g.2139.peg.2151
   MetaNetX MNXR19972

137. Sodium Proton Antiporter (H:Na Is 1:1)
   H+ [extracellular space] + Sodium [cytosol] <=> H+ [cytosol] + Sodium [extracellular space]
   Genes: unknown genes and g.2139.peg.416 and unknown genes and g.2139.peg.597) or (g.2139.peg.3297 or g.2139.peg.630) or (unknown gene and (g.2139.peg.3297 or g.2139.peg.630))
   MetaNetX MNXR101803

138. Transport of Ammonium ion, EC 3.2.1.18
   Ammonium [extracellular space] <=> Ammonium [cytosol]
   MetaNetX MNXR82602

139. O2 Transport (Diffusion)
   O2 [extracellular space] <=> O2 [cytosol]
   MetaNetX MNXR102090

140. Octadecanoate transport via proton symport
   H+ [extracellular space] + octadecanoate (n-C18:0) [extracellular space] => H+ [cytosol] + octadecanoate (n-C18:0) [cytosol]
   MetaNetX MNXR3943

141. Oxalate secretion by diffusion
   oxalate(2-) [cytosol] => oxalate(2-) [extracellular space]

142. Lead (Pb+2) ABC transporter
   ATP [cytosol] + H2O [cytosol] + Lead [cytosol] => ADP [cytosol] + H+ [cytosol] + Lead [extracellular space] + phosphate [cytosol]
   Genes: g.2139.peg.3067 or g.2139.peg.948 or g.2139.peg.725
   MetaNetX MNXR94339

143. L-phenylalanine reversible transport via proton symport
   H+ [extracellular space] + L-phenylalanine [extracellular space] <=> H+ [cytosol] + L-phenylalanine [cytosol]
   Genes: 536229.4.2430_17.peg
   MetaNetX MNXR29122

144. pimelate transport via diffusion, reversible
   Pimelate [extracellular space] <=> Pimelate [cytosol]

145. phosphate transport via ABC system, EC 3.6.3.27
   ATP [cytosol] + H2O [cytosol] + phosphate [extracellular space] => ADP [cytosol] + H+ [cytosol] + 2 phosphate [cytosol]
   Genes: (g.2139.peg.2605 or g.2139.peg.2908) and g.2139.peg.2122 and g.2139.peg.2903 and g.2139.peg.2297
   MetaNetX MNXR4293

146. PIt6b irreversible
   H+ [extracellular space] + phosphate [extracellular space] => H+ [cytosol] + phosphate [cytosol]
   Genes: g.2139.peg.3299

147. PIt7ir
   3 Sodium [extracellular space] + phosphate [extracellular space] => 3 Sodium [cytosol] + phosphate [cytosol]
   Genes: g.2139.peg.2897

148. Pantothenate sodium symporter
   Sodium [extracellular space] + (R)-Pantothenate [extracellular space] => Sodium [cytosol] + (R)-Pantothenate [cytosol]
   Genes: 536229.4.1750.peg
   MetaNetX MNXR103054

149. Diphosphate export via proton symport
   H+ [cytosol] + Diphosphate [cytosol] => H+ [extracellular space] + Diphosphate [extracellular space]
   Genes: g.2139.peg.3299
   MetaNetX MNXR29077

150. Na+/Proline-L Symporter
   Sodium [extracellular space] + L-proline [extracellular space] => Sodium [cytosol] + L-proline [cytosol]
   Genes: g.2139.peg.22
   MetaNetX MNXR103197

151. Putrescine-ABC transport, EC 3.6.3.31
   ATP [cytosol] + H2O [cytosol] + Putrescine [extracellular space] => ADP [cytosol] + H+ [cytosol] + phosphate [cytosol] + Putrescine [cytosol]
   Genes: g.2139.peg.1554 and unknown genes
   MetaNetX MNXR29076

152. Pyridoxamine transport via ECF transporter
   ATP [cytosol] + H2O [cytosol] + Pyridoxamine [extracellular space] => ADP [cytosol] + H+ [cytosol] + phosphate [cytosol] + Pyridoxamine [cytosol]

153. Pyridoxine transport via ECF transporter
   ATP [cytosol] + H2O [cytosol] + Pyridoxine [extracellular space] => ADP [cytosol] + H+ [cytosol] + phosphate [cytosol] + Pyridoxine [cytosol]

154. Pyridoxal transport via ECF transporter
   ATP [cytosol] + H2O [cytosol] + Pyridoxal [extracellular space] => ADP [cytosol] + H+ [cytosol] + phosphate [cytosol] + Pyridoxal [cytosol]

155. raffinose transport via ABC system (import)
   ATP [cytosol] + H2O [cytosol] + Raffinose [extracellular space] => ADP [cytosol] + H+ [cytosol] + phosphate [cytosol] + Raffinose [cytosol]

156. riboflavin transport in via proton symport reversible
   H+ [extracellular space] + Riboflavin [extracellular space] <=> H+ [cytosol] + Riboflavin [cytosol]
   Genes: g.2139.peg.1288
   MetaNetX MNXR4624

157. Riboflavin Transport (ATP Dependent)
   ATP [cytosol] + H2O [cytosol] + Riboflavin [extracellular space] => ADP [cytosol] + H+ [cytosol] + phosphate [cytosol] + Riboflavin [cytosol]
   Genes: 536229.4.2731.peg
   MetaNetX MNXR104031

158. salicin transport via PEP:Pyr PTS
   Phosphoenolpyruvate [cytosol] + Salicin [extracellular space] => Pyruvate [cytosol] + Salicin 6-phosphate [cytosol]
   Genes: (g.2139.peg.2610 or g.2139.peg.1499 or g.2139.peg.1864) and g.2139.peg.3004 and g.2139.peg.3378 and (g.2139.peg.2610 or g.2139.peg.1499 or g.2139.peg.1864) and (g.2139.peg.2610 or g.2139.peg.1499 or g.2139.peg.1864)
   MetaNetX MNXR55898

159. D sorbitol transport via PEPPyr PTS
   Phosphoenolpyruvate [cytosol] + D-glucitol [extracellular space] => Pyruvate [cytosol] + D-Sorbitol 6-phosphate [cytosol]
   Genes: g.2139.peg.3378 and g.2139.peg.3690 and g.2139.peg.3004 and g.2139.peg.3370 and g.2139.peg.3531
   MetaNetX MNXR4785

160. L-serine reversible transport via proton symport
   H+ [extracellular space] + L-serine [extracellular space] <=> H+ [cytosol] + L-serine [cytosol]
   Genes: g.2139.peg.622 or g.2139.peg.1410
   MetaNetX MNXR104352

161. sulfate transport in via proton symport
   H+ [extracellular space] + sulfate [extracellular space] <=> H+ [cytosol] + sulfate [cytosol]
   Genes: g.2139.peg.2736 or g.2139.peg.119
   MetaNetX MNXR4870

162. spermidine transport via ABC system, EC 3.6.3.31
   ATP [cytosol] + H2O [cytosol] + Spermidine [extracellular space] => ADP [cytosol] + H+ [cytosol] + phosphate [cytosol] + Spermidine [cytosol]
   Genes: unknown genes and g.2139.peg.1554
   MetaNetX MNXR29075

163. stachyose transport via ABC system (import)
   ATP [cytosol] + H2O [cytosol] + Stachyose [extracellular space] => ADP [cytosol] + H+ [cytosol] + phosphate [cytosol] + Stachyose [cytosol]

164. succinate transport via proton symport
   H+ [extracellular space] + Succinate [extracellular space] <=> H+ [cytosol] + Succinate [cytosol]
   MetaNetX MNXR4949

165. sucrose transport via PEP:Pyr PTS, EC 2.7.1.69
   Phosphoenolpyruvate [cytosol] + Sucrose [extracellular space] => Pyruvate [cytosol] + Sucrose 6-phosphate [cytosol]
   Genes: g.2139.peg.3004 and g.2139.peg.1956 and g.2139.peg.1956 and g.2139.peg.3378
   MetaNetX MNXR4963

166. Thymidine Transport in via Proton Symport Reversible
   H+ [extracellular space] + Thymidine [extracellular space] <=> H+ [cytosol] + Thymidine [cytosol]
   Genes: g.2139.peg.1186
   MetaNetX MNXR5042

167. thiamine transport via ABC system
   ATP [cytosol] + H2O [cytosol] + Thiamin [extracellular space] => ADP [cytosol] + H+ [cytosol] + phosphate [cytosol] + Thiamin [cytosol]
   Genes: 536229.4.3733_24.peg or 536229.4.3734_25.peg
   MetaNetX MNXR5051

168. trehalose transport via PEP:Pyr PTS, EC 2.7.1.69
   Phosphoenolpyruvate [cytosol] + Trehalose [extracellular space] => Pyruvate [cytosol] + alpha,alpha-Trehalose 6-phosphate [cytosol]
   Genes: g.2139.peg.3378 and g.2139.peg.754 and g.2139.peg.754 and g.2139.peg.3004
   MetaNetX MNXR5126

169. L-tryptophan reversible transport via proton symport
   H+ [extracellular space] + L-tryptophan [extracellular space] <=> H+ [cytosol] + L-tryptophan [cytosol]
   Genes: 536229.4.2430_17.peg
   MetaNetX MNXR5145

170. L-tyrosine reversible transport via proton symport
   H+ [extracellular space] + L-tyrosine [extracellular space] <=> H+ [cytosol] + L-tyrosine [cytosol]
   Genes: 536229.4.2430_17.peg
   MetaNetX MNXR5180

171. uracil transport in via proton symport
   H+ [extracellular space] + uracil [extracellular space] => H+ [cytosol] + uracil [cytosol]
   Genes: g.2139.peg.3431

172. Uridine Transport in via Proton Symport Reversible
   H+ [extracellular space] + Uridine [extracellular space] <=> H+ [cytosol] + Uridine [cytosol]
   Genes: g.2139.peg.1186
   MetaNetX MNXR5310

173. L-valine reversible transport via proton symport
   H+ [extracellular space] + L-valine [extracellular space] <=> H+ [cytosol] + L-valine [cytosol]
   Genes: g.2139.peg.2065 or g.2139.peg.2248
   MetaNetX MNXR5323

174. L-Valine Transport in via Sodium Symport
   Sodium [extracellular space] + L-valine [extracellular space] => Sodium [cytosol] + L-valine [cytosol]
   Genes: 536229.4.3314_27.peg or 536229.4.3315_27.peg
   MetaNetX MNXR105189

175. xanthine transport in via proton symport
   H+ [extracellular space] + Xanthine [extracellular space] => H+ [cytosol] + Xanthine [cytosol]
   Genes: 536229.4.2275.peg or 536229.4.2826.peg

176. D-xylose transport via ABC system
   ATP [cytosol] + H2O [cytosol] + aldehydo-D-xylose [extracellular space] => ADP [cytosol] + H+ [cytosol] + phosphate [cytosol] + aldehydo-D-xylose [cytosol]
   MetaNetX MNXR79874

177. D-Xylose Reversible Transport
   aldehydo-D-xylose [extracellular space] <=> aldehydo-D-xylose [cytosol]
   Genes: g.2139.peg.2535 or g.2139.peg.2934
   MetaNetX MNXR105270

178. zinc transport via ABC system, EC 3.6.3.5
   ATP [cytosol] + H2O [cytosol] + Zinc [extracellular space] => ADP [cytosol] + H+ [cytosol] + phosphate [cytosol] + Zinc [cytosol]
   Genes: g.2139.peg.2649 and g.2139.peg.3252 and g.2139.peg.2512
   MetaNetX MNXR5385

179. Major Facilitator (Mfs) Tcdb:2.A.18.6.3
   L-glutamate [extracellular space] + Sodium [extracellular space] => L-glutamate [cytosol] + Sodium [cytosol]
   Genes: g.2139.peg.987 or g.2139.peg.1601 or g.2139.peg.3389

180. Major Facilitator(MFS) TCDB:2.A.1.14.6
   Chloride [extracellular space] <=> Chloride [cytosol]
   MetaNetX MNXR1218

181. 7-Aminoclonazepam transport, reversible, hypothetical reaction
   7-Aminoclonazepam [extracellular space] <=> 7-Aminoclonazepam [cytosol]

182. 7-Amino Nitrozepam transport, reversible, hypothetical reaction
   7-Amino Nitrozepam [extracellular space] <=> 7-Amino Nitrozepam [cytosol]

183. Chloramphenicol transport, reversible, hypothetical reaction
   Chloramphenicol [extracellular space] <=> Chloramphenicol [cytosol]

184. Clonazepam transport, reversible, hypothetical reaction
   Clonazepam [extracellular space] <=> Clonazepam [cytosol]

185. Nitrosochloramphenicol transport, reversible, hypothetical reaction
   Nitrosochloramphenicol [extracellular space] <=> Nitrosochloramphenicol [cytosol]

186. Nitrazepam transport, reversible, hypothetical reaction
   Nitrazepam, Benzalin, Neozepam [extracellular space] <=> Nitrazepam, Benzalin, Neozepam [cytosol]

187. Copper transport via ABC system, EC 3.6.3.4
   ATP [cytosol] + Cu2+ [extracellular space] + H2O [cytosol] => ADP [cytosol] + Cu2+ [cytosol] + H+ [cytosol] + phosphate [cytosol]
   Genes: g.2139.peg.725 or g.2139.peg.3067 or g.2139.peg.948
   MetaNetX MNXR19990

188. Copper export via ATPase, EC 3.6.3, 3.6.3.4
   ATP [cytosol] + Cu2+ [cytosol] + H2O [cytosol] => ADP [cytosol] + Cu2+ [extracellular space] + H+ [cytosol] + phosphate [cytosol]
   Genes: g.2139.peg.725 or g.2139.peg.948 or g.2139.peg.3067
   MetaNetX MNXR19990

189. potassium transport via uniport reversible (facilitated diffusion)
   potassium [extracellular space] <=> potassium [cytosol]
   MetaNetX MNXR3189

190. potassium proton antiporter irreversible
   H+ [extracellular space] + potassium [cytosol] => H+ [cytosol] + potassium [extracellular space]
   Genes: g.2139.peg.3107 or g.2139.peg.3395

191. propionate transport in via proton symport irreversible
   H+ [extracellular space] + Propionate [extracellular space] => H+ [cytosol] + Propionate [cytosol]

192. Propionate transport via proton symport reversible
   H+ [cytosol] + Propionate [cytosol] <=> H+ [extracellular space] + Propionate [extracellular space]

193. D-ribose transport out via ABC system
   ATP [cytosol] + H2O [cytosol] + D-ribose [cytosol] => ADP [cytosol] + H+ [cytosol] + phosphate [cytosol] + D-ribose [extracellular space]
   Genes: (g.2139.peg.1310 or g.2139.peg.1992) and g.2139.peg.1173 and (g.2139.peg.1071 or g.2139.peg.1387) and g.2139.peg.1709
   MetaNetX MNXR69860

194. D-ribose transport via ABC system, EC 3.6.3.17
   ATP [cytosol] + H2O [cytosol] + D-ribose [extracellular space] => ADP [cytosol] + H+ [cytosol] + phosphate [cytosol] + D-ribose [cytosol]
   Genes: g.2139.peg.1709 and (g.2139.peg.1387 or g.2139.peg.1071) and g.2139.peg.1173 and (g.2139.peg.1992 or g.2139.peg.1310)
   MetaNetX MNXR69860